AGORA 1.03 Methanobrevibacter smithii ATCC 35061: Pyrimidine synthesis
Organism: Methanobrevibacter smithii ATCC 35061
12 reactions and 12 genes.

1. Carbamoyl-Phosphate Synthase (Glutamine-Hydrolysing) (CBPS), EC 6.3.5.5
   2 ATP + L-glutamine + Water + Bicarbonate => 2 ADP + Carbamoyl phosphate + L-glutamate(1-) + 2 proton + hydrogenphosphate  (cytosol)
   Genes: 420247.6.peg.472 and 420247.6.peg.473

2. aspartate carbamoyltransferase (ASPCT), EC 2.1.3.2
   L-aspartate(1-) + Carbamoyl phosphate => N-Carbamoyl-L-aspartate + proton + hydrogenphosphate  (cytosol)
   Genes: 420247.6.peg.1238

3. Dihydroorotase (DHORTS), EC 3.5.2.3
   (S)-dihydroorotate + Water <=> N-Carbamoyl-L-aspartate + proton  (cytosol)
   Genes: 420247.6.peg.975

4. CTP Synthase (Glutamine) (CTPS2), EC 6.3.4.2
   ATP + L-glutamine + Water + UTP => ADP + CTP + L-glutamate(1-) + 2 proton + hydrogenphosphate  (cytosol)
   Genes: 420247.6.peg.145

5. dihydoorotic acid dehydrogenase (quinone8) (DHORD2)
   (S)-dihydroorotate + Ubiquinone-8 => Orotate + Ubiquinol-8  (cytosol)
   Genes: peg.1040 and peg.1041

6. Orotidine-5-phosphate pyrophosphate phosphoribosyltransferase (OROTPT)
   Orotate + 5-Phospho-alpha-D-ribose 1-diphosphate => Orotidine 5-phosphate + Diphosphate  (cytosol)
   Genes: 420247.6.peg.800 or 420247.6.peg.863

7. Orotidine-5-Phosphate Decarboxylase (OMPDC), EC 4.1.1.23
   proton + Orotidine 5-phosphate => carbon dioxide + UMP  (cytosol)
   Genes: 420247.6.peg.1581

8. dihydroorotic acid (menaquinone-8) (DHORD5)
   (S)-dihydroorotate + Menaquinone 8 => Menaquinol 8 + Orotate  (cytosol)
   Genes: 420247.6.peg.1021

9. Fumarate dependent DHORD (DHORDfum), EC 1.3.98.1
   (S)-dihydroorotate + Fumarate => Orotate + Succinate  (cytosol)

10. (S)-Dihydroorotateoxygen oxidoreductase (DHORDi), EC 1.3.99.11
   (S)-dihydroorotate + O2 => Hydrogen peroxide + Orotate  (cytosol)
   Genes: peg.1040 and peg.1041

11. thymidine kinase GTPThymidine (TMDK2)
   GTP + Thymidine => dTMP + GDP + proton  (cytosol)

12. yUMP synthetase (YUMPS)
   alpha-D-Ribose 5-phosphate + uracil <=> Water + Pseudouridine 5-phosphate  (cytosol)
   Genes: peg.852